formate assimilation into 5,10-methylenetetrahydrofolate in an organism or community that the file does not name
Subsystem of L_lactis_NZ9000 (DriesClose/Validation-PaRMMoSaHN), a genome-scale metabolic model of an organism or community that the file does not name. It holds 3 reactions and 2 genes.

1. Formate:tetrahydrofolate ligase (ADP-forming) (rxn00690_c0), EC 6.3.4.3
   ATP + Formate + Tetrahydrofolate => Phosphate + ADP + 10-Formyltetrahydrofolate  (cytosol)
   Genes: KDHFCO_08270
   KEGG R00943; MetaNetX MNXR99672

2. 5,10-Methenyltetrahydrofolate 5-hydrolase(decyclizing) (rxn01211_c0), EC 3.5.4.9
   H2O + 5-10-Methenyltetrahydrofolate <=> H+ + 10-Formyltetrahydrofolate  (cytosol)
   Genes: KDHFCO_08795
   KEGG R01655; MetaNetX MNXR101748

3. 5,10-methylenetetrahydrofolate:NADP+ oxidoreductase (rxn00907_c0), EC 1.5.1.5
   NADP + 5-10-Methylenetetrahydrofolate <=> NADPH + 5-10-Methenyltetrahydrofolate  (cytosol)
   Genes: KDHFCO_08795
   KEGG R01220; MetaNetX MNXR101749

Genes: KDHFCO_08270, KDHFCO_08795